Primary amine metabolism in Aeromonas hydrophila SNUFPC A8
Subsystem of AGORA2 Aeromonas hydrophila SNUFPC A8, a genome-scale metabolic model of Aeromonas hydrophila SNUFPC A8, version 2.01. It holds 3 reactions and 3 genes.

- H2O + N-Methyl-2-oxoglutaramate <=> 2-Oxoglutarate + methylammonium in the cytosol. N-Methyl-2-oxoglutaramate methylamidohydrolase, encoded by WP_017409072.1 or WP_011707867.1.
- FAD + H2O + trimethylamine => FADH2 + H+ + Trimethylamine N-oxide in the cytosol. NADH:trimethylamine-N-oxide oxidoreductase, irreversible, encoded by AH8_RS0112520.
- 2 H+ + NADH + Trimethylamine N-oxide => H2O + NAD+ + trimethylamine in the cytosol. NADH:trimethylamine-N-oxide oxidorductase, irreversible, encoded by AH8_RS0112520.

Genes: AH8_RS0112520, WP_017409072.1, WP_011707867.1